Cardiolipin Biosynthesis CL(18:2(9Z,12Z)/22:5(7Z,10Z,13Z,16Z,19Z)/20:3(11Z,14Z,17Z)/18:0) (PW302515)

Organism: Mus musculus
Category: Metabolic
Propagated by homology from PW220467

Summary
Cardiolipin (CL) is an important component of the inner mitochondrial membrane where it constitutes about 20% of the total lipid composition. It is essential for the optimal function of numerous enzymes that are involved in mitochondrial energy metabolism (Wikipedia). Cardiolipin biosynthesis occurs mainly in the mitochondria, but there also exists an alternative synthesis route for CDP-diacylglycerol that takes place in the endoplasmic reticulum. This second route may supplement this pathway. All membrane-localized enzymes are coloured dark green in the image. First, dihydroxyacetone phosphate (or glycerone phosphate) from glycolysis is used by the cytosolic enzyme glycerol-3-phosphate dehydrogenase [NAD(+)] to synthesize sn-glycerol 3-phosphate. Second, the mitochondrial outer membrane enzyme glycerol-3-phosphate acyltransferase esterifies an acyl-group to the sn-1 position of sn-glycerol 3-phosphate to form 1-acyl-sn-glycerol 3-phosphate (lysophosphatidic acid or LPA). Third, the enzyme 1-acyl-sn-glycerol-3-phosphate acyltransferase converts LPA into phosphatidic acid (PA or 1,2-diacyl-sn-glycerol 3-phosphate) by esterifying an acyl-group to the sn-2 position of the glycerol backbone. PA is then transferred to the inner mitochondrial membrane to continue cardiolipin synthesis. Fourth, magnesium-dependent phosphatidate cytidylyltransferase catalyzes the conversion of PA into CDP-diacylglycerol. Fifth, CDP-diacylglycerol--glycerol-3-phosphate 3-phosphatidyltransferase synthesizes phosphatidylglycerophosphate (PGP). Sixth, phosphatidylglycerophosphatase and protein-tyrosine phosphatase dephosphorylates PGP to form phosphatidylglycerol (PG). Last, cardiolipin synthase catalyzes the synthesis of cardiolipin by transferring a phosphatidyl group from a second CDP-diacylglycerol to PG. It requires a divalent metal cation cofactor.

Reactions among these elements
1. Dihydroxyacetone phosphate + NADH => Glycerol 3-phosphate + NAD; catalyst: Glycerol-3-phosphate dehydrogenase [NAD(+)], cytoplasmic (Gpd1)
2. Linoleoyl-CoA + Glycerol 3-phosphate => Coenzyme A + LysoPA(18:2(9Z,12Z)/0:0); catalyst: Glycerol-3-phosphate acyltransferase (Gpam), glycerol-3-phosphate acyltransferase
3. LysoPA(18:2(9Z,12Z)/0:0) + Clupanodonoyl-CoA => PA(18:2(9Z,12Z)/22:5(7Z,10Z,13Z,16Z,19Z)) + Coenzyme A; catalyst: 1-Acyl-sn-glycerol-3-phosphate acyltransferase epsilon (Agpat5)
4. Cytidine triphosphate + PA(18:2(9Z,12Z)/22:5(7Z,10Z,13Z,16Z,19Z)) => Pyrophosphate + CDP-DG(18:2(9Z,12Z)/22:5(7Z,10Z,13Z,16Z,19Z)); catalyst: Phosphatidate cytidylyltransferase 2 (Cds2)
5. CDP-DG(18:2(9Z,12Z)/22:5(7Z,10Z,13Z,16Z,19Z)) + Glycerol 3-phosphate => PGP(18:2(9Z,12Z)/22:5(7Z,10Z,13Z,16Z,19Z)) + Cytidine monophosphate; catalyst: CDP-diacylglycerol--glycerol-3-phosphate 3-phosphatidyltransferase, mitochondrial (Pgs1)

Proteins
Glycerol-3-phosphate dehydrogenase [NAD(+)], cytoplasmic (Gpd1, P13707); Glycerol-3-phosphate dehydrogenase [NAD(+)], cytoplasmic (Gpd1, Q5DTS5); 1-Acyl-sn-glycerol-3-phosphate acyltransferase epsilon (Agpat5, Q9D1E8); 1-acyl-sn-glycerol-3-phosphate acyltransferase epsilon (Agpat5, Q8CGN6); Phosphatidate cytidylyltransferase 2 (Cds2, Q99L43); Phosphatidate cytidylyltransferase 2 (Cds2, Q6NSU1); CDP-diacylglycerol--glycerol-3-phosphate 3-phosphatidyltransferase, mitochondrial (Pgs1, Q8BHF7); CDP-diacylglycerol--glycerol-3-phosphate 3-phosphatidyltransferase, mitochondrial (Pgs1, Q8R4R7); Phosphatidylglycerophosphatase and protein-tyrosine phosphatase 1 (Ptpmt1, Q66GT5); Phosphatidylglycerophosphatase and protein-tyrosine phosphatase 1 (Ptpmt1, Q9D622); Glycerol-3-phosphate acyltransferase; Cardiolipin synthase

Genes in the diagram
Gpam, Crls1

Metabolites
CDP-DG(18:2(9Z,12Z)/22:5(7Z,10Z,13Z,16Z,19Z)); Clupanodonoyl-CoA; Coenzyme A; Cytidine monophosphate; Cytidine triphosphate; Dihydroxyacetone phosphate; Glycerol 3-phosphate; Hydrogen Ion; Linoleoyl-CoA; LysoPA(18:2(9Z,12Z)/0:0); NAD; NADH; PA(18:2(9Z,12Z)/22:5(7Z,10Z,13Z,16Z,19Z)); PG(16:0/16:0); PGP(18:2(9Z,12Z)/22:5(7Z,10Z,13Z,16Z,19Z)); Phosphate; Pyrophosphate; Water